# Fatty acid metabolism - Mixta calida
KEGG pathway pcd01212
Organism: Mixta calida (Prokaryotes > Bacteria > Enterobacteria > Mixta)
Projected from a reference pathway through KEGG orthologs, so not all of it need apply to this organism.
Class: Pathway map

Fatty acid biosynthesis, elongation (module M00083, complete in this genome)
(1) Acetyl-[acyl-carrier protein] + Malonyl-[acyl-carrier protein] => Acetoacetyl-[acp]. Acetyl-[acyl-carrier protein] + Malonyl-[acyl-carrier protein] <=> Acetoacetyl-[acp] + CO2 + Acyl-carrier protein (R04355, EC 2.3.1.179, 2.3.1.41). Catalysed by 3-oxoacyl-[acyl-carrier-protein] synthase I: C2E16_14750; 3-oxoacyl-[acyl-carrier-protein] synthase II: fabF (C2E16_08315).
(2) Acetoacetyl-[acp] => (3R)-3-Hydroxybutanoyl-[acyl-carrier protein]. (3R)-3-Hydroxybutanoyl-[acyl-carrier protein] + NADP+ <=> Acetoacetyl-[acp] + NADPH + H+ (R04533, EC 1.1.1.100). Catalysed by 3-oxoacyl-[acyl-carrier protein] reductase: C2E16_04410, C2E16_07945, C2E16_08305.
(3) (3R)-3-Hydroxybutanoyl-[acyl-carrier protein] => But-2-enoyl-[acyl-carrier protein]. (3R)-3-Hydroxybutanoyl-[acyl-carrier protein] <=> But-2-enoyl-[acyl-carrier protein] + H2O (R04428, EC 4.2.1.59). Catalysed by 3-hydroxyacyl-[acyl-carrier protein] dehydratase / trans-2-decenoyl-[acyl-carrier protein] isomerase: C2E16_07720; 3-hydroxyacyl-[acyl-carrier-protein] dehydratase: fabZ (C2E16_04720).
(4) But-2-enoyl-[acyl-carrier protein] => Butyryl-[acp]. Butyryl-[acp] + NAD+ <=> But-2-enoyl-[acyl-carrier protein] + NADH + H+ (R04429, EC 1.3.1.9). Catalysed by enoyl-[acyl-carrier protein] reductase I: C2E16_10980. Alternatively: Butyryl-[acp] + NADP+ <=> But-2-enoyl-[acyl-carrier protein] + NADPH + H+ (R04430, EC 1.3.1.10). Catalysed by enoyl-[acyl-carrier protein] reductase I: C2E16_10980.
(5) Butyryl-[acp] + Malonyl-[acyl-carrier protein] => 3-Oxohexanoyl-[acp]. Butyryl-[acp] + Malonyl-[acyl-carrier protein] <=> 3-Oxohexanoyl-[acp] + CO2 + Acyl-carrier protein (R04952, EC 2.3.1.179, 2.3.1.41). Catalysed by 3-oxoacyl-[acyl-carrier-protein] synthase I: C2E16_14750; 3-oxoacyl-[acyl-carrier-protein] synthase II: fabF.
(6) 3-Oxohexanoyl-[acp] => (3R)-3-Hydroxyhexanoyl-[acyl-carrier protein]. (3R)-3-Hydroxyhexanoyl-[acyl-carrier protein] + NADP+ <=> 3-Oxohexanoyl-[acp] + NADPH + H+ (R04953, EC 1.1.1.100). Catalysed by 3-oxoacyl-[acyl-carrier protein] reductase: C2E16_04410, C2E16_07945, C2E16_08305.
(7) (3R)-3-Hydroxyhexanoyl-[acyl-carrier protein] => trans-Hex-2-enoyl-[acp]. (3R)-3-Hydroxyhexanoyl-[acyl-carrier protein] <=> trans-Hex-2-enoyl-[acp] + H2O (R04954, EC 4.2.1.59). Catalysed by 3-hydroxyacyl-[acyl-carrier protein] dehydratase / trans-2-decenoyl-[acyl-carrier protein] isomerase: C2E16_07720; 3-hydroxyacyl-[acyl-carrier-protein] dehydratase: fabZ.
(8) trans-Hex-2-enoyl-[acp] => Hexanoyl-[acp]. Hexanoyl-[acp] + NAD+ <=> trans-Hex-2-enoyl-[acp] + NADH + H+ (R04955, EC 1.3.1.9). Catalysed by enoyl-[acyl-carrier protein] reductase I: C2E16_10980. Alternatively: Hexanoyl-[acp] + NADP+ <=> trans-Hex-2-enoyl-[acp] + NADPH + H+ (R04956, EC 1.3.1.10). Catalysed by enoyl-[acyl-carrier protein] reductase I: C2E16_10980.
(9) Hexanoyl-[acp] + Malonyl-[acyl-carrier protein] => 3-Oxooctanoyl-[acp]. Hexanoyl-[acp] + Malonyl-[acyl-carrier protein] <=> 3-Oxooctanoyl-[acp] + CO2 + Acyl-carrier protein (R04957, EC 2.3.1.179, 2.3.1.41). Catalysed by 3-oxoacyl-[acyl-carrier-protein] synthase I: C2E16_14750; 3-oxoacyl-[acyl-carrier-protein] synthase II: fabF.
(10) 3-Oxooctanoyl-[acp] => (3R)-3-Hydroxyoctanoyl-[acyl-carrier protein]. (3R)-3-Hydroxyoctanoyl-[acyl-carrier protein] + NADP+ <=> 3-Oxooctanoyl-[acp] + NADPH + H+ (R04536, EC 1.1.1.100). Catalysed by 3-oxoacyl-[acyl-carrier protein] reductase: C2E16_04410, C2E16_07945, C2E16_08305.
(11) (3R)-3-Hydroxyoctanoyl-[acyl-carrier protein] => trans-Oct-2-enoyl-[acp]. (3R)-3-Hydroxyoctanoyl-[acyl-carrier protein] <=> trans-Oct-2-enoyl-[acp] + H2O (R04537, EC 4.2.1.59). Catalysed by 3-hydroxyacyl-[acyl-carrier protein] dehydratase / trans-2-decenoyl-[acyl-carrier protein] isomerase: C2E16_07720; 3-hydroxyacyl-[acyl-carrier-protein] dehydratase: fabZ.
(12) trans-Oct-2-enoyl-[acp] => Octanoyl-[acp]. Octanoyl-[acp] + NAD+ <=> trans-Oct-2-enoyl-[acp] + NADH + H+ (R04958, EC 1.3.1.9). Catalysed by enoyl-[acyl-carrier protein] reductase I: C2E16_10980. Alternatively: Octanoyl-[acp] + NADP+ <=> trans-Oct-2-enoyl-[acp] + NADPH + H+ (R04959, EC 1.3.1.10). Catalysed by enoyl-[acyl-carrier protein] reductase I: C2E16_10980.
(13) Octanoyl-[acp] + Malonyl-[acyl-carrier protein] => 3-Oxodecanoyl-[acp]. Octanoyl-[acp] + Malonyl-[acyl-carrier protein] <=> 3-Oxodecanoyl-[acp] + CO2 + Acyl-carrier protein (R04960, EC 2.3.1.179, 2.3.1.41). Catalysed by 3-oxoacyl-[acyl-carrier-protein] synthase I: C2E16_14750; 3-oxoacyl-[acyl-carrier-protein] synthase II: fabF.
(14) 3-Oxodecanoyl-[acp] => (3R)-3-Hydroxydecanoyl-[acyl-carrier protein]. (3R)-3-Hydroxydecanoyl-[acyl-carrier protein] + NADP+ <=> 3-Oxodecanoyl-[acp] + NADPH (R04534, EC 1.1.1.100). Catalysed by 3-oxoacyl-[acyl-carrier protein] reductase: C2E16_04410, C2E16_07945, C2E16_08305.
(15) (3R)-3-Hydroxydecanoyl-[acyl-carrier protein] => trans-Dec-2-enoyl-[acp]. (3R)-3-Hydroxydecanoyl-[acyl-carrier protein] <=> trans-Dec-2-enoyl-[acp] + H2O (R04535, EC 4.2.1.59). Catalysed by 3-hydroxyacyl-[acyl-carrier protein] dehydratase / trans-2-decenoyl-[acyl-carrier protein] isomerase: C2E16_07720; 3-hydroxyacyl-[acyl-carrier-protein] dehydratase: fabZ.
(16) trans-Dec-2-enoyl-[acp] => Decanoyl-[acp]. Decanoyl-[acp] + NAD+ <=> trans-Dec-2-enoyl-[acp] + NADH + H+ (R04961, EC 1.3.1.9). Catalysed by enoyl-[acyl-carrier protein] reductase I: C2E16_10980. Alternatively: Decanoyl-[acp] + NADP+ <=> trans-Dec-2-enoyl-[acp] + NADPH + H+ (R04962, EC 1.3.1.10). Catalysed by enoyl-[acyl-carrier protein] reductase I: C2E16_10980.
(17) Decanoyl-[acp] + Malonyl-[acyl-carrier protein] => 3-Oxododecanoyl-[acp]. Decanoyl-[acp] + Malonyl-[acyl-carrier protein] <=> 3-Oxododecanoyl-[acp] + CO2 + Acyl-carrier protein (R04963, EC 2.3.1.179, 2.3.1.41). Catalysed by 3-oxoacyl-[acyl-carrier-protein] synthase I: C2E16_14750; 3-oxoacyl-[acyl-carrier-protein] synthase II: fabF.
(18) 3-Oxododecanoyl-[acp] => (3R)-3-Hydroxydodecanoyl-[acyl-carrier protein]. (3R)-3-Hydroxydodecanoyl-[acyl-carrier protein] + NADP+ <=> 3-Oxododecanoyl-[acp] + NADPH + H+ (R04964, EC 1.1.1.100). Catalysed by 3-oxoacyl-[acyl-carrier protein] reductase: C2E16_04410, C2E16_07945, C2E16_08305.
(19) (3R)-3-Hydroxydodecanoyl-[acyl-carrier protein] => trans-Dodec-2-enoyl-[acp]. (3R)-3-Hydroxydodecanoyl-[acyl-carrier protein] <=> trans-Dodec-2-enoyl-[acp] + H2O (R04965, EC 4.2.1.59). Catalysed by 3-hydroxyacyl-[acyl-carrier protein] dehydratase / trans-2-decenoyl-[acyl-carrier protein] isomerase: C2E16_07720; 3-hydroxyacyl-[acyl-carrier-protein] dehydratase: fabZ.
(20) trans-Dodec-2-enoyl-[acp] => Dodecanoyl-[acyl-carrier protein]. Dodecanoyl-[acyl-carrier protein] + NAD+ <=> trans-Dodec-2-enoyl-[acp] + NADH + H+ (R04724, EC 1.3.1.9). Catalysed by enoyl-[acyl-carrier protein] reductase I: C2E16_10980. Alternatively: Dodecanoyl-[acyl-carrier protein] + NADP+ <=> trans-Dodec-2-enoyl-[acp] + NADPH + H+ (R04725, EC 1.3.1.10). Catalysed by enoyl-[acyl-carrier protein] reductase I: C2E16_10980.
(21) Dodecanoyl-[acyl-carrier protein] + Malonyl-[acyl-carrier protein] => 3-Oxotetradecanoyl-[acp]. Dodecanoyl-[acyl-carrier protein] + Malonyl-[acyl-carrier protein] <=> 3-Oxotetradecanoyl-[acp] + CO2 + Acyl-carrier protein (R04726, EC 2.3.1.179, 2.3.1.41). Catalysed by 3-oxoacyl-[acyl-carrier-protein] synthase I: C2E16_14750; 3-oxoacyl-[acyl-carrier-protein] synthase II: fabF.
(22) 3-Oxotetradecanoyl-[acp] => (3R)-3-Hydroxytetradecanoyl-[acyl-carrier protein]. (3R)-3-Hydroxytetradecanoyl-[acyl-carrier protein] + NADP+ <=> 3-Oxotetradecanoyl-[acp] + NADPH + H+ (R04566, EC 1.1.1.100). Catalysed by 3-oxoacyl-[acyl-carrier protein] reductase: C2E16_04410, C2E16_07945, C2E16_08305.
(23) (3R)-3-Hydroxytetradecanoyl-[acyl-carrier protein] => trans-Tetradec-2-enoyl-[acp]. (3R)-3-Hydroxytetradecanoyl-[acyl-carrier protein] <=> trans-Tetradec-2-enoyl-[acp] + H2O (R04568, EC 4.2.1.59). Catalysed by 3-hydroxyacyl-[acyl-carrier protein] dehydratase / trans-2-decenoyl-[acyl-carrier protein] isomerase: C2E16_07720; 3-hydroxyacyl-[acyl-carrier-protein] dehydratase: fabZ.
(24) trans-Tetradec-2-enoyl-[acp] => Tetradecanoyl-[acp]. Tetradecanoyl-[acp] + NAD+ <=> trans-Tetradec-2-enoyl-[acp] + NADH + H+ (R04966, EC 1.3.1.9). Catalysed by enoyl-[acyl-carrier protein] reductase I: C2E16_10980. Alternatively: Tetradecanoyl-[acp] + NADP+ <=> trans-Tetradec-2-enoyl-[acp] + NADPH + H+ (R04967, EC 1.3.1.10). Catalysed by enoyl-[acyl-carrier protein] reductase I: C2E16_10980.
(25) Tetradecanoyl-[acp] + Malonyl-[acyl-carrier protein] => 3-Oxohexadecanoyl-[acp]. Tetradecanoyl-[acp] + Malonyl-[acyl-carrier protein] <=> 3-Oxohexadecanoyl-[acp] + CO2 + Acyl-carrier protein (R04968, EC 2.3.1.179, 2.3.1.41). Catalysed by 3-oxoacyl-[acyl-carrier-protein] synthase I: C2E16_14750; 3-oxoacyl-[acyl-carrier-protein] synthase II: fabF.
(26) 3-Oxohexadecanoyl-[acp] => (3R)-3-Hydroxypalmitoyl-[acyl-carrier protein]. (3R)-3-Hydroxypalmitoyl-[acyl-carrier protein] + NADP+ <=> 3-Oxohexadecanoyl-[acp] + NADPH + H+ (R04543, EC 1.1.1.100). Catalysed by 3-oxoacyl-[acyl-carrier protein] reductase: C2E16_04410, C2E16_07945, C2E16_08305.
(27) (3R)-3-Hydroxypalmitoyl-[acyl-carrier protein] => trans-Hexadec-2-enoyl-[acp]. (3R)-3-Hydroxypalmitoyl-[acyl-carrier protein] <=> trans-Hexadec-2-enoyl-[acp] + H2O (R04544, EC 4.2.1.59). Catalysed by 3-hydroxyacyl-[acyl-carrier protein] dehydratase / trans-2-decenoyl-[acyl-carrier protein] isomerase: C2E16_07720; 3-hydroxyacyl-[acyl-carrier-protein] dehydratase: fabZ.
(28) trans-Hexadec-2-enoyl-[acp] => Hexadecanoyl-[acp]. Hexadecanoyl-[acp] + NAD+ <=> trans-Hexadec-2-enoyl-[acp] + NADH + H+ (R04969, EC 1.3.1.9). Catalysed by enoyl-[acyl-carrier protein] reductase I: C2E16_10980. Alternatively: Hexadecanoyl-[acp] + NADP+ <=> trans-Hexadec-2-enoyl-[acp] + NADPH + H+ (R04970, EC 1.3.1.10). Catalysed by enoyl-[acyl-carrier protein] reductase I: C2E16_10980.

beta-Oxidation (module M00087, complete in this genome)
(1) Palmitoyl-CoA => trans-Hexadec-2-enoyl-CoA. Palmitoyl-CoA + FAD <=> trans-Hexadec-2-enoyl-CoA + FADH2 (R01279, EC 1.3.99.-). Catalysed by acyl-CoA dehydrogenase: fadE (C2E16_05015).
(2) trans-Hexadec-2-enoyl-CoA <=> (S)-3-Hydroxyhexadecanoyl-CoA. (S)-3-Hydroxyhexadecanoyl-CoA <=> trans-Hexadec-2-enoyl-CoA + H2O (R04738, EC 4.2.1.17). Catalysed by 3-hydroxyacyl-CoA dehydrogenase / enoyl-CoA hydratase / 3-hydroxybutyryl-CoA epimerase: fadJ (C2E16_14800); 3-hydroxyacyl-CoA dehydrogenase / enoyl-CoA hydratase / 3-hydroxybutyryl-CoA epimerase / enoyl-CoA isomerase: C2E16_19480.
(3) (S)-3-Hydroxyhexadecanoyl-CoA <=> 3-Oxopalmitoyl-CoA. (S)-3-Hydroxyhexadecanoyl-CoA + NAD+ <=> 3-Oxopalmitoyl-CoA + NADH + H+ (R04737, EC 1.1.1.35). Catalysed by 3-hydroxyacyl-CoA dehydrogenase / enoyl-CoA hydratase / 3-hydroxybutyryl-CoA epimerase: fadJ; 3-hydroxyacyl-CoA dehydrogenase / enoyl-CoA hydratase / 3-hydroxybutyryl-CoA epimerase / enoyl-CoA isomerase: C2E16_19480.
(4) 3-Oxopalmitoyl-CoA <=> Tetradecanoyl-CoA + Acetyl-CoA. Tetradecanoyl-CoA + Acetyl-CoA <=> CoA + 3-Oxopalmitoyl-CoA (R03991, EC 2.3.1.16). Catalysed by acetyl-CoA acyltransferase: C2E16_19485.
(5) Tetradecanoyl-CoA => trans-Tetradec-2-enoyl-CoA. Tetradecanoyl-CoA + FAD <=> trans-Tetradec-2-enoyl-CoA + FADH2 (R03990, EC 1.3.99.-). Catalysed by acyl-CoA dehydrogenase: fadE.
(6) trans-Tetradec-2-enoyl-CoA <=> (S)-3-Hydroxytetradecanoyl-CoA. (S)-3-Hydroxytetradecanoyl-CoA <=> trans-Tetradec-2-enoyl-CoA + H2O (R04740, EC 4.2.1.17). Catalysed by 3-hydroxyacyl-CoA dehydrogenase / enoyl-CoA hydratase / 3-hydroxybutyryl-CoA epimerase: fadJ; 3-hydroxyacyl-CoA dehydrogenase / enoyl-CoA hydratase / 3-hydroxybutyryl-CoA epimerase / enoyl-CoA isomerase: C2E16_19480.
(7) (S)-3-Hydroxytetradecanoyl-CoA <=> 3-Oxotetradecanoyl-CoA. (S)-3-Hydroxytetradecanoyl-CoA + NAD+ <=> 3-Oxotetradecanoyl-CoA + NADH (R04739, EC 1.1.1.35). Catalysed by 3-hydroxyacyl-CoA dehydrogenase / enoyl-CoA hydratase / 3-hydroxybutyryl-CoA epimerase: fadJ; 3-hydroxyacyl-CoA dehydrogenase / enoyl-CoA hydratase / 3-hydroxybutyryl-CoA epimerase / enoyl-CoA isomerase: C2E16_19480.
(8) 3-Oxotetradecanoyl-CoA <=> Lauroyl-CoA + Acetyl-CoA. Lauroyl-CoA + Acetyl-CoA <=> CoA + 3-Oxotetradecanoyl-CoA (R03858, EC 2.3.1.16). Catalysed by acetyl-CoA acyltransferase: C2E16_19485.
(9) Lauroyl-CoA => 2-trans-Dodecenoyl-CoA. Lauroyl-CoA + FAD <=> 2-trans-Dodecenoyl-CoA + FADH2 (R03857, EC 1.3.99.-). Catalysed by acyl-CoA dehydrogenase: fadE.
(10) 2-trans-Dodecenoyl-CoA <=> (S)-3-Hydroxydodecanoyl-CoA. (S)-3-Hydroxydodecanoyl-CoA <=> 2-trans-Dodecenoyl-CoA + H2O (R04170, EC 4.2.1.17). Catalysed by 3-hydroxyacyl-CoA dehydrogenase / enoyl-CoA hydratase / 3-hydroxybutyryl-CoA epimerase: fadJ; 3-hydroxyacyl-CoA dehydrogenase / enoyl-CoA hydratase / 3-hydroxybutyryl-CoA epimerase / enoyl-CoA isomerase: C2E16_19480.
(11) (S)-3-Hydroxydodecanoyl-CoA <=> 3-Oxododecanoyl-CoA. (S)-3-Hydroxydodecanoyl-CoA + NAD+ <=> 3-Oxododecanoyl-CoA + NADH + H+ (R04741, EC 1.1.1.35). Catalysed by 3-hydroxyacyl-CoA dehydrogenase / enoyl-CoA hydratase / 3-hydroxybutyryl-CoA epimerase: fadJ; 3-hydroxyacyl-CoA dehydrogenase / enoyl-CoA hydratase / 3-hydroxybutyryl-CoA epimerase / enoyl-CoA isomerase: C2E16_19480.
(12) 3-Oxododecanoyl-CoA <=> Decanoyl-CoA + Acetyl-CoA. Decanoyl-CoA + Acetyl-CoA <=> CoA + 3-Oxododecanoyl-CoA (R04742, EC 2.3.1.16). Catalysed by acetyl-CoA acyltransferase: C2E16_19485.
(13) Decanoyl-CoA => trans-Dec-2-enoyl-CoA. Decanoyl-CoA + FAD <=> trans-Dec-2-enoyl-CoA + FADH2 (R04754, EC 1.3.99.-). Catalysed by acyl-CoA dehydrogenase: fadE.
(14) trans-Dec-2-enoyl-CoA <=> (S)-Hydroxydecanoyl-CoA. (S)-Hydroxydecanoyl-CoA <=> trans-Dec-2-enoyl-CoA + H2O (R04744, EC 4.2.1.17). Catalysed by 3-hydroxyacyl-CoA dehydrogenase / enoyl-CoA hydratase / 3-hydroxybutyryl-CoA epimerase: fadJ; 3-hydroxyacyl-CoA dehydrogenase / enoyl-CoA hydratase / 3-hydroxybutyryl-CoA epimerase / enoyl-CoA isomerase: C2E16_19480.
(15) (S)-Hydroxydecanoyl-CoA <=> 3-Oxodecanoyl-CoA. Reaction R04743. No gene is listed for this step.
(16) 3-Oxodecanoyl-CoA <=> Octanoyl-CoA + Acetyl-CoA. Octanoyl-CoA + Acetyl-CoA <=> CoA + 3-Oxodecanoyl-CoA (R03778, EC 2.3.1.16). Catalysed by acetyl-CoA acyltransferase: C2E16_19485.
(17) Octanoyl-CoA => trans-Oct-2-enoyl-CoA. Octanoyl-CoA + FAD <=> trans-Oct-2-enoyl-CoA + FADH2 (R03777, EC 1.3.99.-). Catalysed by acyl-CoA dehydrogenase: fadE.
(18) trans-Oct-2-enoyl-CoA <=> (S)-3-Hydroxyoctanoyl-CoA. (S)-3-Hydroxyoctanoyl-CoA <=> trans-Oct-2-enoyl-CoA + H2O (R04746, EC 4.2.1.17). Catalysed by 3-hydroxyacyl-CoA dehydrogenase / enoyl-CoA hydratase / 3-hydroxybutyryl-CoA epimerase: fadJ; 3-hydroxyacyl-CoA dehydrogenase / enoyl-CoA hydratase / 3-hydroxybutyryl-CoA epimerase / enoyl-CoA isomerase: C2E16_19480.
(19) (S)-3-Hydroxyoctanoyl-CoA <=> 3-Oxooctanoyl-CoA. (S)-3-Hydroxyoctanoyl-CoA + NAD+ <=> 3-Oxooctanoyl-CoA + NADH + H+ (R04745, EC 1.1.1.35). Catalysed by 3-hydroxyacyl-CoA dehydrogenase / enoyl-CoA hydratase / 3-hydroxybutyryl-CoA epimerase: fadJ; 3-hydroxyacyl-CoA dehydrogenase / enoyl-CoA hydratase / 3-hydroxybutyryl-CoA epimerase / enoyl-CoA isomerase: C2E16_19480.
(20) 3-Oxooctanoyl-CoA <=> Hexanoyl-CoA + Acetyl-CoA. Hexanoyl-CoA + Acetyl-CoA <=> CoA + 3-Oxooctanoyl-CoA (R04747, EC 2.3.1.16). Catalysed by acetyl-CoA acyltransferase: C2E16_19485.
(21) Hexanoyl-CoA => trans-Hex-2-enoyl-CoA. Hexanoyl-CoA + FAD <=> trans-Hex-2-enoyl-CoA + FADH2 (R04751, EC 1.3.99.-). Catalysed by acyl-CoA dehydrogenase: fadE.
(22) trans-Hex-2-enoyl-CoA <=> (S)-Hydroxyhexanoyl-CoA. (S)-Hydroxyhexanoyl-CoA <=> trans-Hex-2-enoyl-CoA + H2O (R04749, EC 4.2.1.17). Catalysed by 3-hydroxyacyl-CoA dehydrogenase / enoyl-CoA hydratase / 3-hydroxybutyryl-CoA epimerase: fadJ; 3-hydroxyacyl-CoA dehydrogenase / enoyl-CoA hydratase / 3-hydroxybutyryl-CoA epimerase / enoyl-CoA isomerase: C2E16_19480.
(23) (S)-Hydroxyhexanoyl-CoA <=> 3-Oxohexanoyl-CoA. (S)-Hydroxyhexanoyl-CoA + NAD+ <=> 3-Oxohexanoyl-CoA + NADH + H+ (R04748, EC 1.1.1.35). Catalysed by 3-hydroxyacyl-CoA dehydrogenase / enoyl-CoA hydratase / 3-hydroxybutyryl-CoA epimerase: fadJ; 3-hydroxyacyl-CoA dehydrogenase / enoyl-CoA hydratase / 3-hydroxybutyryl-CoA epimerase / enoyl-CoA isomerase: C2E16_19480.
(24) 3-Oxohexanoyl-CoA <=> Butanoyl-CoA + Acetyl-CoA. Acetyl-CoA + Butanoyl-CoA <=> CoA + 3-Oxohexanoyl-CoA (R01177, EC 2.3.1.16). Catalysed by acetyl-CoA acyltransferase: C2E16_19485.
(25) Butanoyl-CoA <=> Crotonoyl-CoA. Butanoyl-CoA + FAD <=> FADH2 + Crotonoyl-CoA (R01175, EC 1.3.99.-). Catalysed by acyl-CoA dehydrogenase: fadE.
(26) Crotonoyl-CoA <=> (S)-3-Hydroxybutanoyl-CoA. (S)-3-Hydroxybutanoyl-CoA <=> Crotonoyl-CoA + H2O (R03026, EC 4.2.1.17). Catalysed by 3-hydroxyacyl-CoA dehydrogenase / enoyl-CoA hydratase / 3-hydroxybutyryl-CoA epimerase: fadJ; 3-hydroxyacyl-CoA dehydrogenase / enoyl-CoA hydratase / 3-hydroxybutyryl-CoA epimerase / enoyl-CoA isomerase: C2E16_19480.
(27) (S)-3-Hydroxybutanoyl-CoA <=> Acetoacetyl-CoA. (S)-3-Hydroxybutanoyl-CoA + NAD+ <=> Acetoacetyl-CoA + NADH + H+ (R01975, EC 1.1.1.35). Catalysed by 3-hydroxyacyl-CoA dehydrogenase / enoyl-CoA hydratase / 3-hydroxybutyryl-CoA epimerase: fadJ; 3-hydroxyacyl-CoA dehydrogenase / enoyl-CoA hydratase / 3-hydroxybutyryl-CoA epimerase / enoyl-CoA isomerase: C2E16_19480.
(28) Acetoacetyl-CoA <=> Acetyl-CoA. 2 Acetyl-CoA <=> CoA + Acetoacetyl-CoA (R00238, EC 2.3.1.16). Catalysed by acetyl-CoA acyltransferase: C2E16_19485.

Fatty acid biosynthesis, initiation (module M00082, complete in this genome)
(1) Acetyl-CoA => Malonyl-CoA. ATP + Acetyl-CoA + HCO3- <=> ADP + Orthophosphate + Malonyl-CoA (R00742, EC 6.4.1.2). Catalysed by acetyl-CoA carboxylase, biotin carboxylase subunit: accC (C2E16_02425); acetyl-CoA carboxylase carboxyl transferase subunit alpha: C2E16_04745; acetyl-CoA carboxylase carboxyl transferase subunit beta: C2E16_14695; acetyl-CoA carboxylase biotin carboxyl carrier protein: C2E16_02430.
(2) Malonyl-CoA => Malonyl-[acyl-carrier protein]. Malonyl-CoA + Acyl-carrier protein <=> CoA + Malonyl-[acyl-carrier protein] (R01626, EC 2.3.1.39). Catalysed by [acyl-carrier-protein] S-malonyltransferase: C2E16_08005, fabD (C2E16_08300).
(3) From the substrate of step 1: Acetyl-CoA => Acetyl-[acyl-carrier protein]. Reaction R01624. No gene is listed for this step.
(4) Acetyl-[acyl-carrier protein] + Malonyl-[acyl-carrier protein] => Acetoacetyl-[acp]. Reaction R04355 (C2E16_14750, fabF), as in step 1 of module M00083.
Alternative to steps 3-4: Acetyl-CoA + Malonyl-[acyl-carrier protein] => Acetoacetyl-[acp]. Acetyl-CoA + Malonyl-[acyl-carrier protein] <=> Acetoacetyl-[acp] + CoA + CO2 (R10707, EC 2.3.1.180). Catalysed by 3-oxoacyl-[acyl-carrier-protein] synthase III: C2E16_08295.

Further reactions
Hexadecanoic acid => Palmitoyl-CoA. ATP + Hexadecanoic acid + CoA <=> AMP + Palmitoyl-CoA + Diphosphate (R01280, EC 6.2.1.3). Catalysed by long-chain-fatty-acid---CoA ligase: C2E16_11530.
Hexadecanoyl-[acp] => 3-Oxostearoyl-[acp]. Hexadecanoyl-[acp] + Malonyl-[acyl-carrier protein] <=> 3-Oxostearoyl-[acp] + Acyl-carrier protein + CO2 (R07762, EC 2.3.1.179, 2.3.1.41). Catalysed by 3-oxoacyl-[acyl-carrier-protein] synthase I: C2E16_14750; 3-oxoacyl-[acyl-carrier-protein] synthase II: fabF.
3-Oxostearoyl-[acp] => (3R)-3-Hydroxyoctadecanoyl-[acyl-carrier protein]. 3-Oxostearoyl-[acp] + NADPH + H+ <=> (3R)-3-Hydroxyoctadecanoyl-[acyl-carrier protein] + NADP+ (R07763, EC 1.1.1.100). Catalysed by 3-oxoacyl-[acyl-carrier protein] reductase: C2E16_04410, C2E16_07945, C2E16_08305.
(3R)-3-Hydroxyoctadecanoyl-[acyl-carrier protein] => (2E)-Octadecenoyl-[acp]. (3R)-3-Hydroxyoctadecanoyl-[acyl-carrier protein] <=> (2E)-Octadecenoyl-[acp] + H2O (R07764, EC 2.3.1.-, 4.2.1.-). Catalysed by 3-hydroxyacyl-[acyl-carrier-protein] dehydratase: fabZ.
(2E)-Octadecenoyl-[acp] => Octadecanoyl-[acyl-carrier protein]. (2E)-Octadecenoyl-[acp] + NADH + H+ <=> Octadecanoyl-[acyl-carrier protein] + NAD+ (R07765, EC 1.3.1.9). Catalysed by enoyl-[acyl-carrier protein] reductase I: C2E16_10980.

Modules complete in this genome
beta-Oxidation, acyl-CoA synthesis (M00086)
Fatty acid biosynthesis, initiation (M00082)
Fatty acid biosynthesis, elongation (M00083)
beta-Oxidation (M00087)
